One subsystem of GCA_013009555.1 (dienerlab/2026_strain_course), a genome-scale metabolic model of an organism or community that the file does not name: 4 reactions and 4 genes.

reaction | equation | compartment | EC | gene rule | PMID
N2-Acetyl-L-ornithine:2-oxoglutarate aminotransferase | 2-Oxoglutarate + N-Acetylornithine <=> L-Glutamate + 2-Acetamido-5-oxopentanoate | cytosol | 2.6.1.11 | CP046176_1_3816 | -
Acetyl-CoA:L-glutamate N-acetyltransferase | L-Glutamate + Acetyl-CoA => H+ + CoA + N-Acetyl-L-glutamate | cytosol | 2.3.1.1 | CP046176_1_4117 | -
ATP:N-acetyl-L-glutamate 5-phosphotransferase | ATP + N-Acetyl-L-glutamate <=> ADP + n-acetylglutamyl-phosphate | cytosol | 2.7.2.8 | CP046176_1_158 | -
N-acetyl-L-glutamate-5-semialdehyde:NADP+ 5-oxidoreductase (phosphrylating) | Phosphate + NADP + 2-Acetamido-5-oxopentanoate <=> H+ + NADPH + n-acetylglutamyl-phosphate | cytosol | 1.2.1.38 | CP046176_1_3817 | -

Genes: CP046176_1_4117, CP046176_1_3816, CP046176_1_158, CP046176_1_3817

Subsystem: L-ornithine biosynthesis I